Lactobacillus rhamnosus strain Lr108 (Tjmoutinho/Lactobacillus): genome-scale metabolic model of Lacticaseibacillus rhamnosus
File 47715.94.xml in the GitHub repository Tjmoutinho/Lactobacillus.

The model has 1120 reactions, 1170 metabolites and 623 genes. Metabolites by compartment: cytosol 1065, extracellular 105.
The model file names no subsystems; reactions are grouped by the subsystem or pathway that their identifiers have in BiGG, VMH, KEGG or MetaCyc, so a group may be only a fragment of its pathway.

Subsystems (reactions, genes):
- Reactions with no subsystem: 298, 229
- Transport: 111, 106
- Exchange and demand reactions: 106, 0
- Purine metabolism: 52, 40
- Pyrimidine metabolism: 45, 39
- Glycolysis / Gluconeogenesis: 23, 32
- Glycine, serine and threonine metabolism: 20, 21
- Pentose phosphate pathway: 18, 23
- Pentose and glucuronate interconversions: 17, 21
- Galactose metabolism: 16, 26
- Histidine metabolism: 15, 15
- Amino sugar and nucleotide sugar metabolism: 15, 18
- Porphyrin and chlorophyll metabolism: 15, 4
- Starch and sucrose metabolism: 13, 15
- Arginine and proline metabolism: 12, 8
- Alanine, aspartate and glutamate metabolism: 12, 15
- Fatty acid biosynthesis: 12, 5
- One carbon pool by folate: 11, 8
- Cysteine and methionine metabolism: 10, 13
- Pantothenate and CoA biosynthesis: 10, 6
- Glycerophospholipid metabolism: 10, 9
- Fructose and mannose metabolism: 10, 18
- Nicotinate and nicotinamide metabolism: 10, 9
- Terpenoid backbone biosynthesis: 9, 11
- Pyruvate metabolism: 9, 21
- Lysine biosynthesis: 8, 6
- Propanoate metabolism: 8, 12
- Glyoxylate and dicarboxylate metabolism: 8, 9
- Peptidoglycan biosynthesis: 7, 6
- Thiamine metabolism: 7, 8
- Naphthalene degradation: 7, 3
- Ubiquinone and other terpenoid-quinone biosynthesis: 7, 6
- Primary bile acid biosynthesis: 6, 2
- Vitamin B6 metabolism: 6, 4
- Phenylalanine, tyrosine and tryptophan biosynthesis: 6, 7
- Fatty acid elongation: 6, 2
- Inositol phosphate metabolism: 6, 7
- Anthocyanin biosynthesis: 6, 1
- Glutathione metabolism: 5, 6
- Streptomycin biosynthesis: 5, 6
- Sphingolipid metabolism: 4, 4
- Atrazine degradation: 4, 2
- Retinol metabolism: 4, 3
- Valine, leucine and isoleucine degradation: 4, 3
- Folate biosynthesis: 4, 3
- Tryptophan metabolism: 4, 3
- Methane metabolism: 3, 7
- Phenylalanine metabolism: 3, 6
- Citrate cycle (TCA cycle): 3, 2
- Glycerolipid metabolism: 3, 5
- Ascorbate and aldarate metabolism: 3, 4
- Taurine and hypotaurine metabolism: 3, 4
- Geraniol degradation: 3, 1
- Riboflavin metabolism: 3, 2
- Carbon fixation in photosynthetic organisms: 3, 5
- Chloroalkane and chloroalkene degradation: 3, 3
- Drug metabolism - cytochrome P450: 3, 2
- Butanoate metabolism: 3, 3
- D-Glutamine and D-glutamate metabolism: 3, 3
- Limonene and pinene degradation: 2, 1
- glycerol-3-phosphate to cytochrome bo oxidase electron transfer: 2, 1
- beta-Alanine metabolism: 2, 3
- Fatty Acid Degradation: 2, 4
- Steroid biosynthesis: 2, 1
- Arachidonic acid metabolism: 2, 1
- Ether lipid metabolism: 2, 1
- Polycyclic aromatic hydrocarbon degradation: 2, 1
- Lysine degradation: 2, 1
- D-Alanine metabolism: 2, 2
- Carotenoid biosynthesis: 2, 2
- Glycosphingolipid biosynthesis - ganglio series: 2, 2
- Benzoate degradation: 2, 2
- long-chain fatty acid activation: 2, 1
- Drug metabolism - other enzymes: 2, 2
- Tyrosine metabolism: 2, 4
- superpathway of chorismate metabolism: 2, 0
- glycine betaine biosynthesis IV (from glycine): 2, 0
- S-adenosyl-L-methionine cycle I: 1, 1
- superpathway of purines degradation in plants: 1, 1
- superpathway of (Kdo)2-lipid A biosynthesis: 1, 1
- (aminomethyl)phosphonate degradation: 1, 1
- Phosphonate and phosphinate metabolism: 1, 1
- 2-deoxy-D-glucose 6-phosphate degradation: 1, 1
- pyruvate fermentation to opines: 1, 1
- fructan biosynthesis: 1, 2
- glycerol degradation I: 1, 3
- citrate lyase activation: 1, 1
- Clavulanic acid biosynthesis: 1, 1
- Aminobenzoate degradation: 1, 1
- Synthesis and degradation of ketone bodies: 1, 1
- Lipoic acid metabolism: 1, 1
- succinoglycan biosynthesis: 1, 2
- Selenocompound metabolism: 1, 2
- Flavone and flavonol biosynthesis: 1, 1
- rubber biosynthesis: 1, 1
- Nitrogen metabolism: 1, 2
- sophoraflavanone G biosynthesis: 1, 1
- glycerol degradation V: 1, 3
- heterolactic fermentation: 1, 2
- ATP biosynthesis: 1, 5
- Lipopolysaccharide biosynthesis: 1, 1
- superpathway of methylglyoxal degradation: 1, 2
- aerobic respiration I (cytochrome c): 1, 1
- dibenzothiophene desulfurization: 1, 3
- lactose degradation II: 1, 1
- Cyanoamino acid metabolism: 1, 1
- ophiobolin F biosynthesis: 1, 3
- Metabolism of xenobiotics by cytochrome P450: 1, 2
- vicianin bioactivation: 1, 2
- L-lysine biosynthesis V: 1, 1
- superpathway of cytosolic glycolysis (plants), pyruvate dehydrogenase and TCA cycle: 1, 1
- Styrene degradation: 1, 1
- C5-Branched dibasic acid metabolism: 1, 2
- sedoheptulose bisphosphate bypass: 1, 2
- pentose phosphate pathway (oxidative branch) I: 1, 1
- 2'-deoxymugineic acid phytosiderophore biosynthesis: 1, 1
- superpathway of pentose and pentitol degradation: 1, 1
- poly(ribitol phosphate) wall teichoic acid biosynthesis I (B. subtilis): 1, 0
- L-isoleucine degradation I: 1, 0
- enterobacterial common antigen biosynthesis: 1, 0
- L-leucine degradation I: 1, 0

Biomass reaction GramPositiveBiomass auto biomass: 41.2914 ATP + 0.00793966 NAD + 0.00793966 NADP + 0.00793966 CoA + 0.00793966 FAD + 0.00793966 Pyridoxal phosphate + 0.00793966 S-Adenosyl-L-methionine + 0.261005 L-Glutamate + 0.00793966 Heme + 0.00793966 Mn2+ + 0.409331 Glycine + 0.00793966 Zn2+ + 0.267561 L-Alanine + 0.0424026 GTP + 0.323695 L-Lysine + 0.148326 L-Aspartate + 0.00793966 GSH + 0.00793966 Sulfate + 0.193398 L-Arginine + 0.0261242 CTP + 0.261005 L-Glutamine + 0.216753 L-Serine + 0.00793966 TPP + 0.00793966 Cu2+ + 0.113498 L-Methionine + 0.0282247 UTP + 0.00793966 Ca2+ + 0.0544956 L-Tryptophan + 0.176189 L-Phenylalanine + 41.257 H+ + 0.11104 L-Tyrosine + 0.056954 L-Cysteine + 0.00793966 Tetrahydrofolate + 0.00793966 Cl- + 0.34746 L-Leucine + 0.0143132 dATP + 0.00793966 Putrescine + 0.0819482 L-Histidine + 0.161028 L-Proline + 0.148326 L-Asparagine + 0.00793966 Co2+ + 0.307716 L-Valine + 0.186842 L-Threonine + 0.00793966 Calomide + 0.00793966 10-Formyltetrahydrofolate + 0.00793966 K+ + 0.00793966 Riboflavin + 0.012561 dGTP + 0.00793966 Mg + 0.00793966 Spermidine + 0.270429 L-Isoleucine + 0.00793966 5-Methyltetrahydrofolate + 0.012561 dCTP + 0.0143132 TTP + 0.00793966 Siroheme + 0.00180606 Bactoprenyl diphosphate + 0.00793966 Fe2+ + 0.00793966 fe3 + 0.00180606 tcam + 0.00793966 ACP + 0.00793966 2-Demethylmenaquinone 8 + 0.00793966 Menaquinone 8 + 0.00858713 phosphatidylethanolamine dioctadecanoyl + 0.00858713 Phosphatidylglycerol dioctadecanoyl + 0.00793966 Ubiquinone-8 + 0.00180606 Peptidoglycan polymer (n subunits) + 0.00180606 glycerol teichoic acid (n=45), linked, unsubstituted + 0.00180606 glycerol teichoic acid (n=45), linked, D-ala substituted + 0.00180606 glycerol teichoic acid (n=45), linked, glucose substituted + 0.00858713 Diisoheptadecanoylphosphatidylethanolamine + 0.00858713 Dianteisoheptadecanoylphosphatidylethanolamine + 0.00858713 Diisoheptadecanoylphosphatidylglycerol + 0.00858713 Dianteisoheptadecanoylphosphatidylglycerol + 0.00180606 Stearoyllipoteichoic acid (n=24), linked, unsubstituted + 0.00180606 Isoheptadecanoyllipoteichoic acid (n=24), linked, unsubstituted + 0.00180606 Anteisoheptadecanoyllipoteichoic acid (n=24), linked, unsubstituted + 0.00180606 Stearoyllipoteichoic acid (n=24), linked, glucose substituted + 0.00180606 Isoheptadecanoyllipoteichoic acid (n=24), linked, glucose substituted + 0.00180606 Anteisoheptadecanoyllipoteichoic acid (n=24), linked, glucose substituted + 0.00180606 Stearoyllipoteichoic acid (n=24), linked, N-acetyl-D-glucosamine + 0.00180606 Isoheptadecanoyllipoteichoic acid (n=24), linked, N-acetyl-D-glucosamine + 0.00180606 Anteisoheptadecanoyllipoteichoic acid (n=24), linked, N-acetyl-D-glucosamine + 0.00180606 Stearoyllipoteichoic acid (n=24), linked, D-alanine substituted + 0.00180606 Isoheptadecanoyllipoteichoic acid (n=24), linked, D-alanine substituted + 0.00180606 Anteisoheptadecanoyllipoteichoic acid (n=24), linked, D-alanine substituted + 0.00858713 Stearoylcardiolipin (B. subtilis) + 0.00858713 Isoheptadecanoylcardiolipin (B. subtilis) + 0.00858713 Anteisoheptadecanoylcardiolipin (B. subtilis) + Protein biosynthesis + DNA replication + RNA transcription => 45.354 H2O + 41.257 ADP + 41.2491 Phosphate + 0.184895 PPi + 0.00793966 Dimethylbenzimidazole + 0.00793966 Cobinamide + Biomass + 0.00793966 apo-ACP + 0.00722423 Peptidoglycan polymer (n-1 subunits)